One subsystem of Gut microbiome atlas model msp_1088, a genome-scale metabolic model of Sutterella sp. UBA1442 (metagenomic species pangenome msp_1088): 3 reactions.
The model file names no subsystems; reactions are grouped by the subsystem or pathway that their identifiers have in BiGG, VMH, KEGG or MetaCyc, so a group may be only a fragment of its pathway.

1. beta-D-Glucose 1-phosphate 1,6-phosphomutase, EC 5.4.2.6
   beta-D-Glucose 1-phosphate <-> beta-D-Glucose 6-phosphate  (cytosol)

2. 1,4-alpha-D-Glucan:orthophosphate alpha-D-glucosyltransferase, EC 2.4.1.1
   Phosphate + H+ + Starch <-> Glucose-1-phosphate + Amylose  (cytosol)

3. ATP:alpha-D-glucose-1-phosphate adenyltransferase, EC 2.7.7.27
   ATP + Glucose-1-phosphate <-> PPi + ADPglucose  (cytosol)

Subsystem: Starch and sucrose metabolism